Pathway: Alanine, aspartate and glutamate metabolism - Burkholderia cenocepacia DWS 37E-2
KEGG pathway bcew00250
Organism: Burkholderia cenocepacia DWS 37E-2 (Prokaryotes > Bacteria > Betaproteobacteria > Burkholderia)
Projected from a reference pathway through KEGG orthologs, so not all of it need apply to this organism.
Class: Metabolism > Amino acid metabolism

GABA (gamma-Aminobutyrate) shunt (module M00027, partly present):
(1) L-Glutamate => 4-Aminobutanoate. Reaction R00261. No gene is listed for this step.
(2) 4-Aminobutanoate <=> Succinate semialdehyde. 4-Aminobutanoate + 2-Oxoglutarate <=> Succinate semialdehyde + L-Glutamate (R01648, EC 2.6.1.19). Catalysed by 4-aminobutyrate aminotransferase: gabT (DM40_3193).
(3) Succinate semialdehyde => Succinate. Succinate semialdehyde + NAD+ + H2O <=> Succinate + NADH + H+ (R00713, EC 1.2.1.16). Catalysed by succinate-semialdehyde dehydrogenase / glutarate-semialdehyde dehydrogenase: DM40_4396, DM40_5799, DM40_1177, gabD (DM40_3194). Alternatively: Succinate semialdehyde + NADP+ + H2O <=> Succinate + NADPH + H+ (R00714, EC 1.2.1.16, 1.2.1.79). Catalysed by succinate-semialdehyde dehydrogenase / glutarate-semialdehyde dehydrogenase: DM40_4396, DM40_5799, DM40_1177, gabD.

Further reactions:
L-Glutamate <=> Ammonia + 2-Oxoglutarate. L-Glutamate + NAD+ + H2O <=> 2-Oxoglutarate + Ammonia + NADH + H+ (R00243, EC 1.4.1.2, 1.4.1.3). Catalysed by glutamate dehydrogenase (NAD(P)+): DM40_1366; glutamate dehydrogenase: DM40_4656.
L-Glutamate <=> Ammonia + 2-Oxoglutarate. L-Glutamate + NADP+ + H2O <=> 2-Oxoglutarate + Ammonia + NADPH + H+ (R00248, EC 1.4.1.13, 1.4.1.3). Catalysed by glutamate dehydrogenase (NAD(P)+): DM40_1366; glutamate synthase (NADPH) large chain: DM40_1121; glutamate synthase (NADPH) small chain: gltD (DM40_1122).
L-Glutamine + 2-Oxoglutarate => L-Glutamate. 2 L-Glutamate + NADP+ <=> L-Glutamine + 2-Oxoglutarate + NADPH + H+ (R00114, EC 1.4.1.13). Catalysed by glutamate synthase (NADPH) large chain: DM40_1121; glutamate synthase (NADPH) small chain: gltD.
L-Glutamate => L-Glutamine. ATP + L-Glutamate + Ammonia <=> ADP + Orthophosphate + L-Glutamine (R00253, EC 6.3.1.2). Catalysed by glutamine synthetase: glnA (DM40_2789), DM40_2809, DM40_590, DM40_4859.
L-Glutamine => Ammonia + L-Glutamate. L-Glutamine + H2O <=> L-Glutamate + Ammonia (R00256, EC 3.5.1.2, 6.3.5.5). Catalysed by glutaminase: glsA (DM40_4892); carbamoyl-phosphate synthase large subunit: carB (DM40_1945); carbamoyl-phosphate synthase small subunit: carA (DM40_1943).
L-Glutamine => Carbamoyl phosphate. 2 ATP + L-Glutamine + HCO3- + H2O <=> 2 ADP + Orthophosphate + L-Glutamate + Carbamoyl phosphate (R00575, EC 6.3.5.5). Catalysed by carbamoyl-phosphate synthase large subunit: carB; carbamoyl-phosphate synthase small subunit: carA.
L-Glutamine => D-Glucosamine 6-phosphate. L-Glutamine + D-Fructose 6-phosphate <=> L-Glutamate + D-Glucosamine 6-phosphate (R00768, EC 2.6.1.16). Catalysed by glutamine---fructose-6-phosphate transaminase (isomerizing): glmS (DM40_3586), DM40_425, glmS (DM40_3762), glmS (DM40_4143), glmS (DM40_581).
L-Glutamine => 5-Phosphoribosylamine. 5-Phosphoribosylamine + Diphosphate + L-Glutamate <=> L-Glutamine + 5-Phospho-alpha-D-ribose 1-diphosphate + H2O (R01072, EC 2.4.2.14). Catalysed by amidophosphoribosyltransferase: purF (DM40_3967).
(S)-1-Pyrroline-5-carboxylate <=> L-Glutamate. (S)-1-Pyrroline-5-carboxylate + NAD+ + 2 H2O <=> L-Glutamate + NADH + H+ (R00707, EC 1.2.1.88). Catalysed by RHH-type transcriptional regulator, proline utilization regulon repressor / proline dehydrogenase / delta 1-pyrroline-5-carboxylate dehydrogenase: DM40_889.
(S)-1-Pyrroline-5-carboxylate <=> L-Glutamate. (S)-1-Pyrroline-5-carboxylate + NADP+ + 2 H2O <=> L-Glutamate + NADPH + H+ (R00708, EC 1.2.1.88). Catalysed by RHH-type transcriptional regulator, proline utilization regulon repressor / proline dehydrogenase / delta 1-pyrroline-5-carboxylate dehydrogenase: DM40_889.
L-Alanine <=> Pyruvate. L-Alanine + 2-Oxoglutarate <=> Pyruvate + L-Glutamate (R00258, EC 2.6.1.2). Catalysed by alanine-synthesizing transaminase: DM40_2452.
Pyruvate => L-Alanine. L-Alanine + NAD+ + H2O <=> Pyruvate + Ammonia + NADH + H+ (R00396, EC 1.4.1.1). Catalysed by alanine dehydrogenase: ald (DM40_4246).
L-Aspartate => Oxaloacetate. L-Aspartate + H2O + Oxygen <=> Oxaloacetate + Ammonia + Hydrogen peroxide (R00357, EC 1.4.3.16). Catalysed by L-aspartate oxidase: nadB (DM40_140).
L-Asparagine => L-Aspartate. L-Asparagine + H2O <=> L-Aspartate + Ammonia (R00485, EC 3.5.1.1). Catalysed by L-asparaginase: DM40_2478; L-asparaginase / beta-aspartyl-peptidase: iaaA (DM40_4197).
L-Aspartate => Fumarate. L-Aspartate <=> Fumarate + Ammonia (R00490, EC 4.3.1.1). Catalysed by aspartate ammonia-lyase: aspA (DM40_4114).
L-Aspartate <=> L-Asparagine. ATP + L-Aspartate + L-Glutamine + H2O <=> AMP + Diphosphate + L-Asparagine + L-Glutamate (R00578, EC 6.3.5.4). Catalysed by asparagine synthase (glutamine-hydrolysing): asnB (DM40_4807).
L-Aspartate => N6-(1,2-Dicarboxyethyl)-AMP. GTP + IMP + L-Aspartate <=> GDP + Orthophosphate + N6-(1,2-Dicarboxyethyl)-AMP (R01135, EC 6.3.4.4). Catalysed by adenylosuccinate synthase: purA (DM40_2399), purA (DM40_5454).
N6-(1,2-Dicarboxyethyl)-AMP => Fumarate. N6-(1,2-Dicarboxyethyl)-AMP <=> Fumarate + AMP (R01083, EC 4.3.2.2). Catalysed by adenylosuccinate lyase: purB (DM40_1364).
L-Aspartate => N-Carbamoyl-L-aspartate. Carbamoyl phosphate + L-Aspartate <=> Orthophosphate + N-Carbamoyl-L-aspartate (R01397, EC 2.1.3.2). Catalysed by aspartate carbamoyltransferase catalytic subunit: pyrB (DM40_1533), pyrB (DM40_4758).
L-Aspartate => N-(L-Arginino)succinate. ATP + L-Citrulline + L-Aspartate <=> AMP + Diphosphate + N-(L-Arginino)succinate (R01954, EC 6.3.4.5). Catalysed by argininosuccinate synthase: argG (DM40_3732).
N-(L-Arginino)succinate => Fumarate. N-(L-Arginino)succinate <=> Fumarate + L-Arginine (R01086, EC 4.3.2.1). Catalysed by argininosuccinate lyase: argH (DM40_65).

Compounds on the reference map, across all species:
Ammonia; Pyruvate; L-Glutamate; 2-Oxoglutarate; Oxaloacetate; L-Alanine; Succinate; L-Aspartate; L-Glutamine; Fumarate; L-Asparagine; Citrate; Carbamoyl phosphate; Succinate semialdehyde; 4-Aminobutanoate; D-Glucosamine 6-phosphate; D-Aspartate; N-Carbamoyl-L-aspartate; 2-Oxoglutaramate; N-Acetyl-L-aspartate; 2-Oxosuccinamate; 5-Phosphoribosylamine; N-(L-Arginino)succinate; N6-(1,2-Dicarboxyethyl)-AMP; (S)-1-Pyrroline-5-carboxylate; N-Acetylaspartylglutamate; beta-Citryl-L-glutamate; N-Acetylaspartylglutamylglutamate

Related pathways:
Glycolysis / Gluconeogenesis; Citrate cycle (TCA cycle); Arginine biosynthesis; Purine metabolism; Pyrimidine metabolism; Glycine, serine and threonine metabolism; Monobactam biosynthesis; Lysine biosynthesis; Arginine and proline metabolism; Histidine metabolism; beta-Alanine metabolism; Cyanoamino acid metabolism; D-Amino acid metabolism; Glutathione metabolism; Amino sugar and nucleotide sugar metabolism; Pyruvate metabolism; Glyoxylate and dicarboxylate metabolism; Butanoate metabolism; C5-Branched dibasic acid metabolism; Nicotinate and nicotinamide metabolism; Pantothenate and CoA biosynthesis; Porphyrin metabolism; Nitrogen metabolism
